inosine-5'-phosphate biosynthesis I in an organism or community that the file does not name
Subsystem of L_lactis_310 (DriesClose/Validation-PaRMMoSaHN), a genome-scale metabolic model of an organism or community that the file does not name. It holds 9 reactions and 5 genes.

1. N6-(1,2-dicarboxyethyl)AMP AMP-lyase (fumarate-forming), EC 4.3.2.2
   Adenylosuccinate <-> AMP + Fumarate  (cytosol)
   Genes: MAHDIM_09255

2. 1-(5'-Phosphoribosyl)-5-amino-4-(N-succinocarboxamide)-imidazole AMP-lyase, EC 4.3.2.2
   SAICAR <-> H+ + Fumarate + AICAR  (cytosol)
   Genes: MAHDIM_09255

3. 10-Formyltetrahydrofolate:5'-phosphoribosyl-5-amino-4-imidazolecarboxamide formyltransferase, EC 2.1.2.3
   10-Formyltetrahydrofolate + AICAR <-> Tetrahydrofolate + FAICAR  (cytosol)
   Genes: MAHDIM_08250

4. IMP 1,2-hydrolase (decyclizing), EC 3.5.4.10
   H2O + IMP <-> FAICAR  (cytosol)
   Genes: MAHDIM_08250

5. 5-amino-1-(5-phospho-D-ribosyl)imidazole:carbon-dioxide ligase (ADP-forming), EC 6.3.4.18
   ATP + H2CO3 + AIR -> Phosphate + H+ + ADP + 5-phosphoribosyl-5-carboxyaminoimidazole  (cytosol)
   Genes: MAHDIM_08220

6. 5-carboxyamino-1-(5-phospho-D-ribosyl)imidazole carboxymutase, EC 5.4.99.18
   5-phosphoribosyl-5-carboxyaminoimidazole <-> 5'-Phosphoribosyl-4-carboxy-5-aminoimidazole  (cytosol)
   Genes: MAHDIM_08225

7. 1-(5-Phosphoribosyl)-5-amino-4-carboxyimidazole:L-aspartate ligase (ADP-forming), EC 6.3.2.6
   ATP + L-Aspartate + 5'-Phosphoribosyl-4-carboxy-5-aminoimidazole -> Phosphate + H+ + ADP + SAICAR  (cytosol)
   Genes: MAHDIM_08330

8. NCAIR synthetase and NCAIR mutase, EC 6.3.4.18
   ATP + H2CO3 + AIR -> Phosphate + H+ + ADP + 5'-Phosphoribosyl-4-carboxy-5-aminoimidazole  (cytosol)
   Genes: MAHDIM_08220

9. phosphoribosylaminoimidazole carboxylase (ATP-dependent), EC 6.3.4.18
   H2O + CO2 + ATP + AIR -> Phosphate + 2 H+ + ADP + 5'-Phosphoribosyl-4-carboxy-5-aminoimidazole  (cytosol)
   Genes: MAHDIM_08220